Metabolic pathways - Pseudomonas kribbensis (part 5 of 10)
KEGG pathway pke01100
Organism: Pseudomonas kribbensis (Prokaryotes > Bacteria > other Gammaproteobacteria > Pseudomonas)
Genes are placed on KEGG's reference pathway by orthology. The organism may not use every step.
Only part of this genome's gene assignments is listed here.

Phenylalanine biosynthesis, chorismate => phenylpyruvate => phenylalanine (module M00024, complete in this genome)
2. Prephenate <=> Phenylpyruvate. Prephenate <=> Phenylpyruvate + H2O + CO2 (R01373, EC 4.2.1.51, 4.2.1.91). Catalysed by cyclohexadienyl dehydratase: DLD99_19065; chorismate mutase / prephenate dehydratase: DLD99_20430.
3. Phenylpyruvate <=> L-Phenylalanine. L-Phenylalanine + 2-Oxoglutarate <=> Phenylpyruvate + L-Glutamate (R00694, EC 2.6.1.1, 2.6.1.57, 2.6.1.9). Catalysed by aspartate aminotransferase: DLD99_08235; histidinol-phosphate aminotransferase: DLD99_04760, DLD99_20425; aromatic-amino-acid transaminase: DLD99_10210.

Tyrosine biosynthesis, chorismate => arogenate => tyrosine (module M00040, complete in this genome)
1. Chorismate <=> Prephenate. Reaction R01715 (DLD99_17690, DLD99_20430), as in step 1 of module M00024.
2. Prephenate <=> L-Arogenate. Oxaloacetate + L-Arogenate <=> L-Aspartate + Prephenate (R01731, EC 2.6.1.57). Catalysed by aromatic-amino-acid transaminase: DLD99_10210.
3. L-Arogenate <=> L-Tyrosine. L-Arogenate + NAD+ <=> L-Tyrosine + CO2 + NADH + H+ (R00732, EC 1.3.1.43). Catalysed by cyclohexadieny/prephenate dehydrogenase / 3-phosphoshikimate 1-carboxyvinyltransferase: DLD99_20420.

Proline biosynthesis, glutamate => proline (module M00015, complete in this genome)
1. L-Glutamate <=> L-Glutamyl 5-phosphate. ATP + L-Glutamate <=> ADP + L-Glutamyl 5-phosphate (R00239, EC 2.7.2.11). Catalysed by glutamate 5-kinase: DLD99_24730.
2. L-Glutamyl 5-phosphate <=> L-Glutamate 5-semialdehyde. L-Glutamate 5-semialdehyde + Orthophosphate + NADP+ <=> L-Glutamyl 5-phosphate + NADPH + H+ (R03313, EC 1.2.1.41). Catalysed by glutamate-5-semialdehyde dehydrogenase: DLD99_17010, DLD99_25315.
3. L-Glutamate 5-semialdehyde <=> (S)-1-Pyrroline-5-carboxylate. L-Glutamate 5-semialdehyde <=> (S)-1-Pyrroline-5-carboxylate + H2O (R03314). Non-enzymatic.
4. (S)-1-Pyrroline-5-carboxylate <=> L-Proline. L-Proline + NADP+ <=> (S)-1-Pyrroline-5-carboxylate + NADPH + H+ (R01251, EC 1.5.1.2). Catalysed by pyrroline-5-carboxylate reductase: DLD99_27090.

UDP-Glc biosynthesis, Glc => UDP-Glc (module M00549, complete in this genome)
1. alpha-D-Glucose <=> alpha-D-Glucose 6-phosphate. ATP + alpha-D-Glucose <=> ADP + alpha-D-Glucose 6-phosphate (R01786, EC 2.7.1.2). Catalysed by glucokinase: DLD99_22080.
2. alpha-D-Glucose 6-phosphate <=> D-Glucose 1-phosphate. D-Glucose 1-phosphate <=> alpha-D-Glucose 6-phosphate (R00959, EC 5.4.2.2). Catalysed by phosphoglucomutase: DLD99_13995; phosphomannomutase / phosphoglucomutase: DLD99_28135.
3. D-Glucose 1-phosphate <=> UDP-glucose. UTP + D-Glucose 1-phosphate <=> Diphosphate + UDP-glucose (R00289, EC 2.7.7.9). Catalysed by UTP--glucose-1-phosphate uridylyltransferase: galU (DLD99_15315), galU (DLD99_19160).

Betaine biosynthesis, choline => betaine (module M00555, complete in this genome)
1. Choline <=> Betaine aldehyde. Choline + Acceptor <=> Betaine aldehyde + Reduced acceptor (R01025, EC 1.1.99.1). Catalysed by choline dehydrogenase: DLD99_18945, betA (DLD99_26730).
2. Betaine aldehyde <=> Betaine. Betaine aldehyde + NAD+ + H2O <=> Betaine + NADH + 2 H+ (R02565, EC 1.2.1.8). Catalysed by betaine-aldehyde dehydrogenase: DLD99_22585, DLD99_26725. Alternatively: Betaine aldehyde + NADP+ + H2O <=> Betaine + NADPH + 2 H+ (R02566, EC 1.2.1.8). Catalysed by betaine-aldehyde dehydrogenase: DLD99_22585, DLD99_26725.

Phosphatidylethanolamine (PE) biosynthesis, PA => PS => PE (module M00093, complete in this genome)
1. Phosphatidate <=> CDP-diacylglycerol. CTP + Phosphatidate <=> Diphosphate + CDP-diacylglycerol (R01799, EC 2.7.7.41). Catalysed by phosphatidate cytidylyltransferase: DLD99_06290.
2. CDP-diacylglycerol <=> Phosphatidylserine. CDP-diacylglycerol + L-Serine <=> CMP + Phosphatidylserine (R01800, EC 2.7.8.8). Catalysed by CDP-diacylglycerol---serine O-phosphatidyltransferase: DLD99_15075; CDP-diacylglycerol---serine O-phosphatidyltransferase: pssA (DLD99_24345).
3. Phosphatidylserine <=> Phosphatidylethanolamine. Phosphatidylserine <=> Phosphatidylethanolamine + CO2 (R02055, EC 4.1.1.65). Catalysed by phosphatidylserine decarboxylase: psd (DLD99_02850).

Arginine biosynthesis, ornithine => arginine (module M00844, complete in this genome)
1. Carbamoyl phosphate + L-Ornithine <=> L-Citrulline. Carbamoyl phosphate + L-Ornithine <=> Orthophosphate + L-Citrulline (R01398, EC 2.1.3.3). Catalysed by ornithine carbamoyltransferase: DLD99_22155, argF (DLD99_22865).
2. L-Citrulline + L-Aspartate <=> N-(L-Arginino)succinate. ATP + L-Citrulline + L-Aspartate <=> AMP + Diphosphate + N-(L-Arginino)succinate (R01954, EC 6.3.4.5). Catalysed by argininosuccinate synthase: DLD99_22815.
3. N-(L-Arginino)succinate <=> L-Arginine + Fumarate. N-(L-Arginino)succinate <=> Fumarate + L-Arginine (R01086, EC 4.3.2.1). Catalysed by argininosuccinate lyase: argH (DLD99_27900).

UDP-QuiNAc biosynthesis, UDP-GlcNAc => UDP-QuiNAc (module M01009, complete in this genome)
1. UDP-N-acetyl-alpha-D-glucosamine <=> UDP-2-acetamido-4-dehydro-2,6-dideoxyglucose. UDP-N-acetyl-alpha-D-glucosamine <=> UDP-2-acetamido-4-dehydro-2,6-dideoxyglucose + H2O (R10266, EC 4.2.1.135). Catalysed by UDP-N-acetylglucosamine 4,6-dehydratase: DLD99_20305.
2. UDP-2-acetamido-4-dehydro-2,6-dideoxyglucose <=> UDP-2-acetamido-2,6-dideoxy-alpha-D-glucose. UDP-2-acetamido-4-dehydro-2,6-dideoxyglucose + NADPH + H+ <=> UDP-2-acetamido-2,6-dideoxy-alpha-D-glucose + NADP+ (R12556, EC 1.1.1.426). Catalysed by UDP-N-acetyl-alpha-D-quinovosamine dehydrogenase: DLD99_20370. Alternatively: UDP-2-acetamido-4-dehydro-2,6-dideoxyglucose + NADH + H+ <=> UDP-2-acetamido-2,6-dideoxy-alpha-D-glucose + NAD+ (R12760, EC 1.1.1.426). Catalysed by UDP-N-acetyl-alpha-D-quinovosamine dehydrogenase: DLD99_20370.

GDP-Man biosynthesis, Fru-6P => GDP-Man (module M01000, complete in this genome)
1. D-Fructose 6-phosphate <=> D-Mannose 6-phosphate. D-Mannose 6-phosphate <=> D-Fructose 6-phosphate (R00772, EC 5.3.1.8). Catalysed by mannose-1-phosphate guanylyltransferase / mannose-6-phosphate isomerase: DLD99_05105, DLD99_28850.
2. D-Mannose 6-phosphate <=> D-Mannose 1-phosphate (R01818, EC 5.4.2.8). Catalysed by phosphomannomutase / phosphoglucomutase: DLD99_28135.
3. D-Mannose 1-phosphate <=> GDP-mannose. GTP + D-Mannose 1-phosphate <=> Diphosphate + GDP-mannose (R00885, EC 2.7.7.13). Catalysed by mannose-1-phosphate guanylyltransferase / mannose-6-phosphate isomerase: DLD99_05105, DLD99_28850.

GDP-D-Rha biosynthesis, GDP-Man => GDP-D-Rha (module M01018, complete in this genome)
1. GDP-mannose <=> GDP-4-dehydro-6-deoxy-D-mannose. GDP-mannose <=> GDP-4-dehydro-6-deoxy-D-mannose + H2O (R00888, EC 4.2.1.47). Catalysed by GDPmannose 4,6-dehydratase: gmd (DLD99_28845).
2. GDP-4-dehydro-6-deoxy-D-mannose <=> GDP-6-deoxy-D-mannose. GDP-6-deoxy-D-mannose + NAD+ <=> GDP-4-dehydro-6-deoxy-D-mannose + NADH + H+ (R03397, EC 1.1.1.281). Catalysed by GDP-4-dehydro-6-deoxy-D-mannose reductase: DLD99_28840. Alternatively: GDP-6-deoxy-D-mannose + NADP+ <=> GDP-4-dehydro-6-deoxy-D-mannose + NADPH + H+ (R03399, EC 1.1.1.281). Catalysed by GDP-4-dehydro-6-deoxy-D-mannose reductase: DLD99_28840.

Cysteine biosynthesis, serine => cysteine (module M00021, complete in this genome)
1. L-Serine <=> O-Acetyl-L-serine. L-Serine + Acetyl-CoA <=> O-Acetyl-L-serine + CoA (R00586, EC 2.3.1.30). Catalysed by serine O-acetyltransferase: DLD99_01245, cysE (DLD99_23425).
2. O-Acetyl-L-serine + Hydrogen sulfide <=> L-Cysteine. O-Acetyl-L-serine + Hydrogen sulfide <=> L-Cysteine + Acetate (R00897, EC 2.5.1.47). Catalysed by cysteine synthase: cysK (DLD99_07810).

Glutathione biosynthesis, glutamate => glutathione (module M00118, complete in this genome)
1. L-Glutamate <=> gamma-L-Glutamyl-L-cysteine. ATP + L-Glutamate + L-Cysteine <=> ADP + Orthophosphate + gamma-L-Glutamyl-L-cysteine (R00894, EC 6.3.2.2). Catalysed by glutamate---cysteine ligase: DLD99_01320.
2. gamma-L-Glutamyl-L-cysteine <=> Glutathione. ATP + gamma-L-Glutamyl-L-cysteine + Glycine <=> ADP + Orthophosphate + Glutathione (R00497, EC 6.3.2.3). Catalysed by glutathione synthase: DLD99_27035.

Assimilatory nitrate reduction, nitrate => ammonia (module M00531, complete in this genome)
1. Nitrate <=> Nitrite. Reaction R00791 or R00794 or R00796 or R00798.
2. Nitrite <=> Ammonia. Ammonia + 3 NAD+ + 2 H2O <=> Nitrite + 3 NADH + 3 H+ (R00787, EC 1.7.1.4). Catalysed by nitrite reductase [NAD(P)H] small subunit: nirD (DLD99_09750); nitrite reductase [NAD(P)H] large subunit: DLD99_09755. Alternatively: Ammonia + 3 NADP+ + 2 H2O <=> Nitrite + 3 NADPH + 3 H+ (R00789, EC 1.7.1.4). Catalysed by nitrite reductase [NAD(P)H] small subunit: nirD; nitrite reductase [NAD(P)H] large subunit: DLD99_09755.

Proline degradation, proline => glutamate (module M00970, complete in this genome)
1. L-Proline <=> (S)-1-Pyrroline-5-carboxylate. L-Proline + Quinone <=> (S)-1-Pyrroline-5-carboxylate + Hydroquinone (R01253, EC 1.5.5.2). Catalysed by RHH-type transcriptional regulator, proline utilization regulon repressor / proline dehydrogenase / delta 1-pyrroline-5-carboxylate dehydrogenase: putA (DLD99_02565).
2. (S)-1-Pyrroline-5-carboxylate <=> L-Glutamate 5-semialdehyde. L-Glutamate 5-semialdehyde <=> (S)-1-Pyrroline-5-carboxylate + H2O (R03314). Non-enzymatic.
3. L-Glutamate 5-semialdehyde <=> L-Glutamate. L-Glutamate 5-semialdehyde + NADP+ + H2O <=> L-Glutamate + NADPH + H+ (R13148, EC 1.2.1.88). Catalysed by RHH-type transcriptional regulator, proline utilization regulon repressor / proline dehydrogenase / delta 1-pyrroline-5-carboxylate dehydrogenase: putA.

Cobalamin biosynthesis, anaerobic, uroporphyrinogen III => sirohydrochlorin => cobyrinate a,c-diamide (module M00924, partly present)
1. Uroporphyrinogen III <=> Precorrin 2. Reaction R03194 (cobA, DLD99_27875), as in step 6 of module M00846.
2. Precorrin 2 <=> Sirohydrochlorin. Reaction R03947 (cobA), as in step 7 of module M00846.
3. Sirohydrochlorin <=> Cobalt-sirohydrochlorin. Reaction R05807.
4. Cobalt-sirohydrochlorin <=> Cobalt-factor III. Cobalt-sirohydrochlorin + S-Adenosyl-L-methionine <=> Cobalt-factor III + S-Adenosyl-L-homocysteine (R05808, EC 2.1.1.151). Catalysed by precorrin-2/cobalt-factor-2 C20-methyltransferase: DLD99_03385.
5. Cobalt-factor III <=> Cobalt-precorrin 4. S-Adenosyl-L-methionine + Cobalt-factor III + Reduced acceptor <=> S-Adenosyl-L-homocysteine + Cobalt-precorrin 4 + Acceptor (R11580, EC 2.1.1.272). Catalysed by cobalt-precorrin 5A hydrolase / cobalt-factor III methyltransferase / precorrin-3B C17-methyltransferase: cobJ (DLD99_03390).
6. Cobalt-precorrin 4 <=> Cobalt-precorrin 5A. Cobalt-precorrin 4 + S-Adenosyl-L-methionine <=> Cobalt-precorrin 5A + S-Adenosyl-L-homocysteine (R05810, EC 2.1.1.271). Catalysed by precorrin-4/cobalt-precorrin-4 C11-methyltransferase: cobM (DLD99_15685).
7. Cobalt-precorrin 5A <=> Cobalt-precorrin 5B. Cobalt-precorrin 5A + H2O <=> Cobalt-precorrin 5B + Acetaldehyde (R07772, EC 3.7.1.12). Catalysed by cobalt-precorrin 5A hydrolase: DLD99_15680; cobalt-precorrin 5A hydrolase / cobalt-factor III methyltransferase / precorrin-3B C17-methyltransferase: cobJ.
8. Cobalt-precorrin 5B <=> Cobalt-precorrin 6. Cobalt-precorrin 5B + S-Adenosyl-L-methionine <=> Cobalt-precorrin 6 + S-Adenosyl-L-homocysteine (R07773, EC 2.1.1.195). Catalysed by cobalt-precorrin-5B (C1)-methyltransferase: DLD99_03350.
9. Cobalt-precorrin 6 <=> Cobalt-dihydro-precorrin 6. Cobalt-precorrin 6 + NADH + H+ <=> Cobalt-dihydro-precorrin 6 + NAD+ (R05812, EC 1.3.1.106). Catalysed by precorrin-6A/cobalt-precorrin-6A reductase: DLD99_03345.
10. Cobalt-dihydro-precorrin 6 <=> Cobalt-precorrin 7. Cobalt-dihydro-precorrin 6 + S-Adenosyl-L-methionine <=> Cobalt-precorrin 7 + S-Adenosyl-L-homocysteine + CO2 (R07774, EC 2.1.1.196). Catalysed by precorrin-6B C5,15-methyltransferase / cobalt-precorrin-6B C5,C15-methyltransferase: DLD99_03355.
11. Cobalt-precorrin 7 <=> Cobalt-precorrin 8. Cobalt-precorrin 7 + S-Adenosyl-L-methionine <=> Cobalt-precorrin 8 + S-Adenosyl-L-homocysteine (R07775, EC 2.1.1.289). Catalysed by precorrin-6B C5,15-methyltransferase / cobalt-precorrin-6B C5,C15-methyltransferase: DLD99_03355.
12. Cobalt-precorrin 8 <=> Cobyrinate (R05814, EC 5.4.99.60). Catalysed by precorrin-8X/cobalt-precorrin-8 methylmutase: DLD99_03380.
13. Cobyrinate <=> Cob(II)yrinate a,c diamide. Cobyrinate + 2 L-Glutamine + 2 ATP + 2 H2O <=> Cob(II)yrinate a,c diamide + 2 L-Glutamate + 2 ADP + 2 Orthophosphate (R05815, EC 6.3.5.11). Catalysed by cobyrinic acid a,c-diamide synthase: DLD99_09010.

Cobalamin biosynthesis, aerobic, uroporphyrinogen III => precorrin 2 => cobyrinate a,c-diamide (module M00925, partly present)
1. Uroporphyrinogen III <=> Precorrin 2. Reaction R03194 (cobA, DLD99_27875), as in step 6 of module M00846.
2. Precorrin 2 <=> Precorrin 3A. S-Adenosyl-L-methionine + Precorrin 2 <=> S-Adenosyl-L-homocysteine + Precorrin 3A + H+ (R03948, EC 2.1.1.130). Catalysed by precorrin-2/cobalt-factor-2 C20-methyltransferase: DLD99_03385.
3. Precorrin 3A <=> Precorrin 3B. Precorrin 3A + Oxygen + NADH + H+ <=> Precorrin 3B + NAD+ + H2O (R05217, EC 1.14.13.83). Catalysed by precorrin-3B synthase: cobG (DLD99_03375).
4. Precorrin 3B <=> Precorrin 4. S-Adenosyl-L-methionine + Precorrin 3B <=> S-Adenosyl-L-homocysteine + Precorrin 4 (R05180, EC 2.1.1.131). Catalysed by cobalt-precorrin 5A hydrolase / cobalt-factor III methyltransferase / precorrin-3B C17-methyltransferase: cobJ.
5. Precorrin 4 <=> Precorrin 5. S-Adenosyl-L-methionine + Precorrin 4 <=> S-Adenosyl-L-homocysteine + Precorrin 5 (R05181, EC 2.1.1.133). Catalysed by precorrin-4/cobalt-precorrin-4 C11-methyltransferase: cobM.
6. Precorrin 5 <=> Precorrin 6X. Precorrin 6X + Acetate + S-Adenosyl-L-homocysteine <=> Precorrin 5 + S-Adenosyl-L-methionine + H2O (R05219, EC 2.1.1.152). Catalysed by precorrin-6A synthase: DLD99_10955.
7. Precorrin 6X <=> Precorrin 6Y. Precorrin 6Y + NADP+ <=> Precorrin 6X + NADPH + H+ (R05150, EC 1.3.1.54). Catalysed by precorrin-6A/cobalt-precorrin-6A reductase: DLD99_03345.
8. Precorrin 6Y <=> Precorrin 8X. 2 S-Adenosyl-L-methionine + Precorrin 6Y <=> 2 S-Adenosyl-L-homocysteine + Precorrin 8X + CO2 (R05149, EC 2.1.1.132). Catalysed by precorrin-6B C5,15-methyltransferase / cobalt-precorrin-6B C5,C15-methyltransferase: DLD99_03355.
9. Precorrin 8X <=> Hydrogenobyrinate (R05177, EC 5.4.99.61). Catalysed by precorrin-8X/cobalt-precorrin-8 methylmutase: DLD99_03380.
10. Hydrogenobyrinate <=> Hydrogenobyrinate a,c diamide. Hydrogenobyrinate + 2 L-Glutamine + 2 ATP + 2 H2O <=> Hydrogenobyrinate a,c diamide + 2 Orthophosphate + 2 L-Glutamate + 2 ADP (R05224, EC 6.3.5.9). Catalysed by cobyrinic acid a,c-diamide synthase: DLD99_09010.
11. Hydrogenobyrinate a,c diamide <=> Cob(II)yrinate a,c diamide. Hydrogenobyrinate a,c diamide + Cobalt ion + ATP + H2O <=> Cob(II)yrinate a,c diamide + Orthophosphate + ADP + H+ (R05227, EC 6.6.1.2). Catalysed by cobaltochelatase CobN: DLD99_15660.

KDO2-lipid A biosynthesis, Raetz pathway, LpxL-LpxM type (module M00060, partly present)
1. UDP-N-acetyl-alpha-D-glucosamine <=> UDP-3-O-(3-hydroxytetradecanoyl)-N-acetylglucosamine. (3R)-3-Hydroxytetradecanoyl-[acyl-carrier protein] + UDP-N-acetyl-alpha-D-glucosamine <=> Acyl-carrier protein + UDP-3-O-(3-hydroxytetradecanoyl)-N-acetylglucosamine (R04567, EC 2.3.1.129). Catalysed by UDP-N-acetylglucosamine acyltransferase: DLD99_06325.
2. UDP-3-O-(3-hydroxytetradecanoyl)-N-acetylglucosamine <=> UDP-3-O-(3-hydroxytetradecanoyl)-D-glucosamine. UDP-3-O-(3-hydroxytetradecanoyl)-N-acetylglucosamine + H2O <=> UDP-3-O-(3-hydroxytetradecanoyl)-D-glucosamine + Acetate (R04587, EC 3.5.1.108). Catalysed by UDP-3-O-[3-hydroxymyristoyl] N-acetylglucosamine deacetylase: DLD99_23690.
3. UDP-3-O-(3-hydroxytetradecanoyl)-D-glucosamine <=> UDP-2,3-bis(3-hydroxytetradecanoyl)glucosamine. UDP-3-O-(3-hydroxytetradecanoyl)-D-glucosamine + (3R)-3-Hydroxytetradecanoyl-[acyl-carrier protein] <=> UDP-2,3-bis(3-hydroxytetradecanoyl)glucosamine + Acyl-carrier protein (R04550, EC 2.3.1.191). Catalysed by UDP-3-O-[3-hydroxymyristoyl] glucosamine N-acyltransferase: lpxD (DLD99_06315).
4. UDP-2,3-bis(3-hydroxytetradecanoyl)glucosamine <=> Lipid X. UDP-2,3-bis(3-hydroxytetradecanoyl)glucosamine + H2O <=> UMP + Lipid X (R04549, EC 3.6.1.54). Catalysed by UDP-2,3-diacylglucosamine hydrolase: lpxH (DLD99_18190).
5. UDP-2,3-bis(3-hydroxytetradecanoyl)glucosamine + Lipid X <=> Lipid A disaccharide. UDP-2,3-bis(3-hydroxytetradecanoyl)glucosamine + Lipid X <=> UDP + Lipid A disaccharide (R04606, EC 2.4.1.182). Catalysed by lipid-A-disaccharide synthase: DLD99_06330.
6. Lipid A disaccharide <=> 2,3,2'3'-Tetrakis(3-hydroxytetradecanoyl)-D-glucosaminyl-1,6-beta-D-glucosamine 1,4'-bisphosphate. ATP + Lipid A disaccharide <=> ADP + 2,3,2'3'-Tetrakis(3-hydroxytetradecanoyl)-D-glucosaminyl-1,6-beta-D-glucosamine 1,4'-bisphosphate (R04657, EC 2.7.1.130). Catalysed by tetraacyldisaccharide 4'-kinase: DLD99_20900.
7. 2,3,2'3'-Tetrakis(3-hydroxytetradecanoyl)-D-glucosaminyl-1,6-beta-D-glucosamine 1,4'-bisphosphate <=> 3-Deoxy-D-manno-octulosonyl-lipid IV(A). 2,3,2'3'-Tetrakis(3-hydroxytetradecanoyl)-D-glucosaminyl-1,6-beta-D-glucosamine 1,4'-bisphosphate + CMP-3-deoxy-D-manno-octulosonate <=> 3-Deoxy-D-manno-octulosonyl-lipid IV(A) + CMP (R04658, EC 2.4.99.12). Catalysed by 3-deoxy-D-manno-octulosonic-acid transferase: DLD99_02755.
8. 3-Deoxy-D-manno-octulosonyl-lipid IV(A) <=> KDO2-lipid IVA. 3-Deoxy-D-manno-octulosonyl-lipid IV(A) + CMP-3-deoxy-D-manno-octulosonate <=> KDO2-lipid IVA + CMP (R05074, EC 2.4.99.13). Catalysed by 3-deoxy-D-manno-octulosonic-acid transferase: DLD99_02755.
9. KDO2-lipid IVA <=> Lauroyl-KDO2-lipid IV(A). Dodecanoyl-[acyl-carrier protein] + KDO2-lipid IVA <=> Lauroyl-KDO2-lipid IV(A) + Acyl-carrier protein (R05146, EC 2.3.1.241). Catalysed by Kdo2-lipid IVA lauroyltransferase/acyltransferase: DLD99_00060, DLD99_09320.
10. Lauroyl-KDO2-lipid IV(A) <=> KDO2-lipid A. Reaction R05075.

Methionine biosynthesis, aspartate => homoserine => methionine (module M00017, partly present)
1. L-Aspartate <=> 4-Phospho-L-aspartate. Reaction R00480 (DLD99_21550), as in step 1 of module M00016.
2. 4-Phospho-L-aspartate <=> L-Aspartate 4-semialdehyde. Reaction R02291 (asd), as in step 2 of module M00016.
3. L-Aspartate 4-semialdehyde <=> L-Homoserine. Reaction R01773 (DLD99_05500, DLD99_06050), as in step 3 of module M00018. Alternatively: Reaction R01775 (DLD99_05500, DLD99_06050), as in step 3 of module M00018.
4. L-Homoserine <=> O-Succinyl-L-homoserine. Succinyl-CoA + L-Homoserine <=> CoA + O-Succinyl-L-homoserine (R01777, EC 2.3.1.46). Catalysed by homoserine O-acetyltransferase/O-succinyltransferase: DLD99_27105.
5. O-Succinyl-L-homoserine <=> L-Cystathionine. Reaction R03260.
6. From the product of step 3: L-Homoserine <=> O-Phospho-L-homoserine. Reaction R01771 (thrH, DLD99_00315), as in step 4 of module M00018.
7. O-Phospho-L-homoserine <=> L-Cystathionine. Reaction R13363.
8. L-Cystathionine <=> L-Homocysteine. L-Cystathionine + H2O <=> L-Homocysteine + Ammonia + Pyruvate (R01286, EC 4.4.1.13). Catalysed by cysteine-S-conjugate beta-lyase: DLD99_14110.
9. L-Homocysteine <=> L-Methionine. 5-Methyltetrahydrofolate + L-Homocysteine <=> Tetrahydrofolate + L-Methionine (R00946, EC 2.1.1.13). Catalysed by 5-methyltetrahydrofolate--homocysteine methyltransferase: DLD99_15705. Alternatively: 5-Methyltetrahydropteroyltri-L-glutamate + L-Homocysteine <=> Tetrahydropteroyltri-L-glutamate + L-Methionine (R04405, EC 2.1.1.14). Catalysed by 5-methyltetrahydropteroyltriglutamate--homocysteine methyltransferase: DLD99_23055.

Reductive citrate cycle (Arnon-Buchanan cycle) (module M00173, partly present)
1. Acetyl-CoA <=> Pyruvate. Reaction R01196 or R10866.
2. Pyruvate <=> Phosphoenolpyruvate. ATP + Pyruvate + H2O <=> AMP + Phosphoenolpyruvate + Orthophosphate (R00199, EC 2.7.9.2). Catalysed by pyruvate, water dikinase: DLD99_09700.
3. Phosphoenolpyruvate <=> Oxaloacetate. Orthophosphate + Oxaloacetate <=> H2O + Phosphoenolpyruvate + CO2 (R00345, EC 4.1.1.31). Catalysed by phosphoenolpyruvate carboxylase: DLD99_05740.
Alternative to steps 2-3: Pyruvate <=> Oxaloacetate. ATP + Pyruvate + HCO3- <=> ADP + Orthophosphate + Oxaloacetate (R00344, EC 6.4.1.1). Catalysed by pyruvate carboxylase subunit A: DLD99_28635; pyruvate carboxylase subunit B: oadA (DLD99_28630).
4. Oxaloacetate <=> (S)-Malate. Reaction R00342.
5. (S)-Malate <=> Fumarate. Reaction R01082 (DLD99_22500, aspA, DLD99_20515), as in step 9 of module M00009.
6. Fumarate <=> Succinate. Reaction R02164 (DLD99_08845, sdhB, sdhC, sdhD), as in step 8 of module M00009.
7. Succinate <=> Succinyl-CoA. Reaction R00405 (DLD99_08875, DLD99_08870), as in step 7 of module M00009.
8. Succinyl-CoA <=> 2-Oxoglutarate. Reaction R01197.
9. 2-Oxoglutarate <=> Isocitrate. Reaction R00267 (DLD99_17945, DLD99_17955), as in step 3 of module M00009.
10. Isocitrate <=> cis-Aconitate. Reaction R01900 (acnB, acnA), as in step 2 of module M00009.
11. cis-Aconitate <=> Citrate. Reaction R01325 (acnB, acnA), as in step 2 of module M00009.
12. Citrate <=> (3S)-Citryl-CoA. Reaction R01322.
13. (3S)-Citryl-CoA <=> Oxaloacetate + Acetyl-CoA. Reaction R00354.

C5 isoprenoid biosynthesis, non-mevalonate pathway (module M00096, partly present)
1. D-Glyceraldehyde 3-phosphate + Pyruvate <=> 1-Deoxy-D-xylulose 5-phosphate. Pyruvate + D-Glyceraldehyde 3-phosphate <=> 1-Deoxy-D-xylulose 5-phosphate + CO2 (R05636, EC 2.2.1.7). Catalysed by 1-deoxy-D-xylulose-5-phosphate synthase: DLD99_25505.
2. 1-Deoxy-D-xylulose 5-phosphate <=> 2-C-Methyl-D-erythritol 4-phosphate. 2-C-Methyl-D-erythritol 4-phosphate + NADP+ <=> 1-Deoxy-D-xylulose 5-phosphate + NADPH + H+ (R05688, EC 1.1.1.267). Catalysed by 1-deoxy-D-xylulose-5-phosphate reductoisomerase: DLD99_06295.
3. 2-C-Methyl-D-erythritol 4-phosphate <=> 4-(Cytidine 5'-diphospho)-2-C-methyl-D-erythritol. 2-C-Methyl-D-erythritol 4-phosphate + CTP <=> 4-(Cytidine 5'-diphospho)-2-C-methyl-D-erythritol + Diphosphate (R05633, EC 2.7.7.60). Catalysed by 2-C-methyl-D-erythritol 4-phosphate cytidylyltransferase: DLD99_06375.
4. 4-(Cytidine 5'-diphospho)-2-C-methyl-D-erythritol <=> 2-Phospho-4-(cytidine 5'-diphospho)-2-C-methyl-D-erythritol. 4-(Cytidine 5'-diphospho)-2-C-methyl-D-erythritol + ATP <=> 2-Phospho-4-(cytidine 5'-diphospho)-2-C-methyl-D-erythritol + ADP (R05634, EC 2.7.1.148). Catalysed by 4-diphosphocytidyl-2-C-methyl-D-erythritol kinase: DLD99_24125.
5. 2-Phospho-4-(cytidine 5'-diphospho)-2-C-methyl-D-erythritol <=> 2-C-Methyl-D-erythritol 2,4-cyclodiphosphate. 2-Phospho-4-(cytidine 5'-diphospho)-2-C-methyl-D-erythritol <=> 2-C-Methyl-D-erythritol 2,4-cyclodiphosphate + CMP (R05637, EC 4.6.1.12). Catalysed by 2-C-methyl-D-erythritol 2,4-cyclodiphosphate synthase: DLD99_06395.
6. 2-C-Methyl-D-erythritol 2,4-cyclodiphosphate <=> 1-Hydroxy-2-methyl-2-butenyl 4-diphosphate. 2-C-Methyl-D-erythritol 2,4-cyclodiphosphate + 2 Reduced ferredoxin <=> 1-Hydroxy-2-methyl-2-butenyl 4-diphosphate + H2O + 2 Oxidized ferredoxin (R08689, EC 1.17.7.1). Catalysed by (E)-4-hydroxy-3-methylbut-2-enyl-diphosphate synthase: DLD99_23360. Alternatively: 1-Hydroxy-2-methyl-2-butenyl 4-diphosphate + H2O + Oxidized flavodoxin <=> 2-C-Methyl-D-erythritol 2,4-cyclodiphosphate + Reduced flavodoxin (R10859, EC 1.17.7.3). Catalysed by (E)-4-hydroxy-3-methylbut-2-enyl-diphosphate synthase: DLD99_23360.
7. 1-Hydroxy-2-methyl-2-butenyl 4-diphosphate <=> Isopentenyl diphosphate. 1-Hydroxy-2-methyl-2-butenyl 4-diphosphate + 2 Reduced ferredoxin + 2 H+ <=> Isopentenyl diphosphate + 2 Oxidized ferredoxin + H2O (R05884, EC 1.17.7.4). Catalysed by 4-hydroxy-3-methylbut-2-en-1-yl diphosphate reductase: DLD99_24685.
8. Isopentenyl diphosphate <=> Dimethylallyl diphosphate. Reaction R01123.

Catechol meta-cleavage, catechol => acetyl-CoA / 4-methylcatechol => propanoyl-CoA (module M00569, partly present)
1. Catechol <=> 2-Hydroxymuconate semialdehyde. Reaction R00816.
2. 2-Hydroxymuconate semialdehyde <=> 2-Hydroxymuconate. Reaction R02762.
3. 2-Hydroxymuconate <=> gamma-Oxalocrotonate (R03966, EC 5.3.2.6). Catalysed by 4-oxalocrotonate tautomerase: DLD99_01535.
4. gamma-Oxalocrotonate <=> 2-Hydroxy-2,4-pentadienoate. Reaction R02602.
5. 2-Hydroxy-2,4-pentadienoate <=> 4-Hydroxy-2-oxopentanoate. Reaction R02601 (DLD99_14435, DLD99_14505, DLD99_14750), as in step 7 of module M00545.
6. 4-Hydroxy-2-oxopentanoate <=> Pyruvate + Acetaldehyde. Reaction R00750 (dmpG), as in step 8 of module M00545.
7. Acetaldehyde <=> Acetyl-CoA. Reaction R00228 (DLD99_14430, DLD99_14500, DLD99_14745), as in step 9 of module M00545.
8. New starting compound: 4-Methylcatechol <=> 2-Hydroxy-5-methyl-cis,cis-muconic semialdehyde. Reaction R05295.
9. 2-Hydroxy-5-methyl-cis,cis-muconic semialdehyde <=> 2-Hydroxy-5-methyl-cis,cis-muconate. Reaction R05353.
10. 2-Hydroxy-5-methyl-cis,cis-muconate <=> 2-Oxo-5-methyl-cis-muconate (R05389, EC 5.3.2.6). Catalysed by 4-oxalocrotonate tautomerase: DLD99_01535.
11. 2-Oxo-5-methyl-cis-muconate <=> 2-Hydroxy-cis-hex-2,4-dienoate. Reaction R05374.
12. 2-Hydroxy-cis-hex-2,4-dienoate <=> 4-Hydroxy-2-oxohexanoic acid. 2-Hydroxy-cis-hex-2,4-dienoate + H2O <=> 4-Hydroxy-2-oxohexanoic acid (R05864, EC 4.2.1.132). Catalysed by 2-oxopent-4-enoate/cis-2-oxohex-4-enoate hydratase: DLD99_14750.
13. 4-Hydroxy-2-oxohexanoic acid <=> Pyruvate + Propanal. Propanal + Pyruvate <=> 4-Hydroxy-2-oxohexanoic acid (R05298, EC 4.1.3.43). Catalysed by 4-hydroxy-2-oxovalerate/4-hydroxy-2-oxohexanoate aldolase: dmpG.
14. Propanal <=> Propanoyl-CoA. Propanal + NAD+ + CoA <=> Propanoyl-CoA + NADH + H+ (R09097, EC 1.2.1.87). Catalysed by acetaldehyde/propanal dehydrogenase: DLD99_14745.

Thiamine biosynthesis, prokaryotes, AIR (+ DXP/glycine) => TMP/TPP (module M00895, partly present)
1. Sulfur-carrier protein <=> Adenylyl-[sulfur-carrier protein]. Reaction R07459.
2. Adenylyl-[sulfur-carrier protein] <=> Thiocarboxy-[sulfur-carrier protein]. [Enzyme]-S-sulfanylcysteine + Adenylyl-[sulfur-carrier protein] + Reduced acceptor <=> AMP + Thiocarboxy-[sulfur-carrier protein] + [Enzyme]-cysteine + Acceptor (R07461, EC 2.8.1.4). Catalysed by tRNA uracil 4-sulfurtransferase: DLD99_02030.
3. New starting compound: Glycine <=> Iminoglycine. Glycine + Oxygen <=> Iminoglycine + Hydrogen peroxide (R07463, EC 1.4.3.19). Catalysed by glycine oxidase: thiO (DLD99_24645).
4. 1-Deoxy-D-xylulose 5-phosphate + Iminoglycine + Thiocarboxy-[sulfur-carrier protein] <=> 2-[(2R,5Z)-2-Carboxy-4-methylthiazol-5(2H)-ylidene]ethyl phosphate. 1-Deoxy-D-xylulose 5-phosphate + Iminoglycine + Thiocarboxy-[sulfur-carrier protein] <=> 2-[(2R,5Z)-2-Carboxy-4-methylthiazol-5(2H)-ylidene]ethyl phosphate + Sulfur-carrier protein + 2 H2O (R10247, EC 2.8.1.10). Catalysed by thiazole synthase: DLD99_27140.
5. 2-[(2R,5Z)-2-Carboxy-4-methylthiazol-5(2H)-ylidene]ethyl phosphate <=> 2-(2-Carboxy-4-methylthiazol-5-yl)ethyl phosphate. Reaction R09977.
6. New starting compound: Aminoimidazole ribotide <=> 4-Amino-2-methyl-5-(phosphooxymethyl)pyrimidine. Aminoimidazole ribotide + S-Adenosyl-L-methionine <=> 4-Amino-2-methyl-5-(phosphooxymethyl)pyrimidine + 5'-Deoxyadenosine + L-Methionine + Formate + CO (R03472, EC 4.1.99.17). Catalysed by phosphomethylpyrimidine synthase: DLD99_02765.
7. 4-Amino-2-methyl-5-(phosphooxymethyl)pyrimidine <=> 4-Amino-5-hydroxymethyl-2-methylpyrimidine diphosphate. ATP + 4-Amino-2-methyl-5-(phosphooxymethyl)pyrimidine <=> ADP + 4-Amino-5-hydroxymethyl-2-methylpyrimidine diphosphate (R04509, EC 2.7.4.7). Catalysed by hydroxymethylpyrimidine/phosphomethylpyrimidine kinase: DLD99_25165.
8. 4-Amino-5-hydroxymethyl-2-methylpyrimidine diphosphate + 2-(2-Carboxy-4-methylthiazol-5-yl)ethyl phosphate <=> Thiamin monophosphate. 4-Amino-5-hydroxymethyl-2-methylpyrimidine diphosphate + 2-(2-Carboxy-4-methylthiazol-5-yl)ethyl phosphate <=> Thiamin monophosphate + Diphosphate + CO2 (R10712, EC 2.5.1.3). Catalysed by thiamine-phosphate pyrophosphorylase: DLD99_25170.
9. Thiamin monophosphate <=> Thiamin diphosphate. ATP + Thiamin monophosphate <=> ADP + Thiamin diphosphate (R00617, EC 2.7.4.16). Catalysed by thiamine-monophosphate kinase: thiL (DLD99_25540).

De novo pyrimidine biosynthesis, glutamine (+ PRPP) => UMP (module M00051, partly present)
1. L-Glutamine <=> Carbamoyl phosphate. 2 ATP + L-Glutamine + HCO3- + H2O <=> 2 ADP + Orthophosphate + L-Glutamate + Carbamoyl phosphate (R00575, EC 6.3.5.5). Catalysed by carbamoyl-phosphate synthase large subunit: carB (DLD99_04195), DLD99_20335; carbamoyl-phosphate synthase small subunit: DLD99_04190.
